Butanoate metabolism in Yarrowia lipolytica
Subsystem of Genome-scale model of Yarrowia lipolytica W29 (yhong075-sketch/iyali26_gem), a genome-scale metabolic model of Yarrowia lipolytica. It holds 5 reactions and 3 genes.

1. 4-aminobutanoate:2-oxoglutarate aminotransferase, EC 2.6.1.19
   2-oxoglutarate + 4-Aminobutanoate <=> L-glutamate + Succinate semialdehyde + H+_p+1  (cytoplasm)
   Genes: YALI1_E21915g
   Rhea 23352, 23353; KEGG R01648; MetaNetX MNXR95186

2. Succinate-semialdehyde:NADP+ oxidoreductase, EC 1.2.1.16
   H2O + NADP(+)_C21H28N7O17P3 + Succinate semialdehyde => NADPH + succinate  (cytoplasm)
   Genes: YALI1_F33681g
   Rhea 13213, 13214; KEGG R00714; MetaNetX MNXR104541

3. glutamate decarboxylase, EC 4.1.1.15
   L-glutamate => CO2 + gamma-aminobutyrate  (cytoplasm)
   Genes: YALI1_F11827g
   Rhea 17785, 17786; KEGG R00261; MetaNetX MNXR95942

4. 4-aminobutyrate transaminase, EC 2.6.1.19
   2-oxoglutarate + gamma-aminobutyrate => L-glutamate + succinic semialdehyde + H+_p+1  (cytoplasm)
   Genes: YALI1_E21915g
   Rhea 23352, 23353; KEGG R01648; MetaNetX MNXR95186

5. succinate-semialdehyde dehydrogenase (NADP), EC 1.2.1.16
   H2O + NADP(+)_C21H28N7O17P3 + succinic semialdehyde => NADPH + succinate  (cytoplasm)
   Genes: YALI1_F33681g
   Rhea 13213, 13214; KEGG R00714; MetaNetX MNXR104541

Genes: YALI1_E21915g, YALI1_F11827g, YALI1_F33681g